E_eligens (behzadk/ParaGEM): Glycine, serine, alanine, and threonine metabolism
Organism: an organism or community that the file does not name
3 reactions and 3 genes.
The model file names no subsystems; reactions are grouped by the subsystem or pathway that their identifiers have in BiGG, VMH, KEGG or MetaCyc, so a group may be only a fragment of its pathway.

1. HSDx, EC 1.1.1.3
   L-Homoserine + Nicotinamide adenine dinucleotide ⇌ L-Aspartate 4-semialdehyde + H+ + Nicotinamide adenine dinucleotide - reduced  (cytosol)
   Genes: ACR71406_1 or ACR72430_1

2. L-allo-Threonine Aldolase, EC 4.1.2.5
   L-Allo-threonine → Acetaldehyde + Glycine  (cytosol)
   Genes: ACR71594_1

3. Threonine aldolase, EC 4.1.2.5
   L-Threonine → Acetaldehyde + Glycine  (cytosol)
   Genes: ACR71594_1

Genes: ACR71406_1, ACR72430_1, ACR71594_1